Starch and sucrose metabolism in Klebsiella oxytoca KCTC 1686
Subsystem of AGORA2 Klebsiella oxytoca KCTC 1686, a genome-scale metabolic model of Klebsiella oxytoca KCTC 1686, version 2.01. It holds 25 reactions and 29 genes.
Reactions are grouped by the subsystem they have in other AGORA2 strains.

1. 1,4-beta-D-Glucan glucohydrolase, EC 3.2.1.21
   cellobiose + H2O → 2 D-glucose  (cytoplasm)
   Genes: g.23273.CDS.335 or g.23273.CDS.4288 or g.23273.CDS.3359 or g.23273.CDS.266 or g.23273.CDS.2100 or g.23273.CDS.4575

2. beta-glucosidase (methyl-alpha-D-glucoside), EC 3.2.1.21
   H2O + alpha-Methyl-D-glucoside ⇌ D-glucose + methanol  (cytoplasm)
   Genes: g.23273.CDS.3359 or g.23273.CDS.4288 or g.23273.CDS.335 or g.23273.CDS.2100 or g.23273.CDS.266 or g.23273.CDS.4575

3. beta-glucosidase, EC 3.2.1.21
   H2O + beta-Methylglucoside ⇌ D-glucose + methanol  (cytoplasm)
   Genes: g.23273.CDS.2100 or g.23273.CDS.266 or g.23273.CDS.4575 or g.23273.CDS.335 or g.23273.CDS.4288 or g.23273.CDS.3359

4. beta-glucoside kinase, cellobiose kinase
   ATP + cellobiose → 6-Phospho-beta-D-glucosyl-(1,4)-D-glucose + ADP + H+  (cytoplasm)
   Genes: g.23273.CDS.3366

5. beta-fructofuranosidase, EC 3.2.1.26
   H2O + Sucrose 6-phosphate → D-Fructose + D-Glucose 6-phosphate  (cytoplasm)

6. alpha,alpha-trehalose-phosphate synthase (UDP-forming), EC 2.4.1.15
   D-Glucose 6-phosphate + UDPglucose → H+ + alpha,alpha-Trehalose 6-phosphate + UDP  (cytoplasm)
   Genes: g.23273.CDS.4895

7. trehalose-6-phosphate hydrolase, EC 3.2.1.93
   H2O + alpha,alpha-Trehalose 6-phosphate → D-Glucose 6-phosphate + D-glucose  (cytoplasm)
   Genes: g.23273.CDS.1186

8. trehalose-phosphatase, EC 3.1.3.12
   H2O + alpha,alpha-Trehalose 6-phosphate → phosphate + Trehalose  (cytoplasm)
   Genes: g.23273.CDS.4773

9. maltose trehalose isomerase, EC 5.4.99.16
   Trehalose ⇌ Maltose  (cytoplasm)
   Genes: g.23273.CDS.4365 or g.23273.CDS.108

10. Amylomaltase (maltotriose), EC 2.4.1.25
   Maltose + maltotriose → D-glucose + Maltotetraose  (cytoplasm)
   Genes: g.23273.CDS.654

11. Amylomaltase (maltotetraose), EC 2.4.1.25
   Maltose + Maltotetraose → D-glucose + maltopentaose  (cytoplasm)
   Genes: g.23273.CDS.654

12. Amylomaltase (maltopentaose), EC 2.4.1.25
   Maltose + maltopentaose → D-glucose + Maltohexaose  (cytoplasm)
   Genes: g.23273.CDS.654

13. Amylomaltase (maltohexaose), EC 2.4.1.25
   Maltose + Maltohexaose → D-glucose + maltoheptaose  (cytoplasm)
   Genes: g.23273.CDS.654

14. Maltodextrin phosphorylase (maltoheptaose), EC 2.4.1.1
   maltoheptaose + phosphate ⇌ D-Glucose 1-phosphate + Maltohexaose  (cytoplasm)
   Genes: g.23273.CDS.377

15. 3 phospho D glyceroyl phosphate alpha D glucose 1 phosphate 6 phosphotransferase
   3-Phospho-D-glyceroyl phosphate + D-Glucose 1-phosphate → 3-Phospho-D-glycerate + Alpha-D-Glucose 1,6-bisphosphate  (cytoplasm)
   Genes: g.23273.CDS.1488 or g.23273.CDS.1544

16. D Glucose 1 phosphate D glucose 1 phosphate 6 phosphotransferase irreversible
   2 D-Glucose 1-phosphate + H+ → Alpha-D-Glucose 1,6-bisphosphate + D-glucose  (cytoplasm)
   Genes: g.23273.CDS.1464

17. Maltodextrin phosphorylase (maltopentaose), EC 2.4.1.1
   maltopentaose + phosphate ⇌ D-Glucose 1-phosphate + Maltotetraose  (cytoplasm)
   Genes: g.23273.CDS.377

18. Maltodextrin phosphorylase (maltohexaose), EC 2.4.1.1
   Maltohexaose + phosphate ⇌ D-Glucose 1-phosphate + maltopentaose  (cytoplasm)
   Genes: g.23273.CDS.377

19. Alpha-Glucosidase, EC 3.2.1.20
   H2O + Maltose → 2 D-glucose  (cytoplasm)
   Genes: g.23273.CDS.3751 or g.23273.CDS.2319

20. maltose O-acetyltransferase, EC 2.3.1.79
   Acetyl-CoA + Maltose ⇌ Acetyl-maltose + CoA  (cytoplasm)
   Genes: g.23273.CDS.2172 or g.23273.CDS.2964

21. Alpha, Alpha-Trehalase, EC 3.2.1.28
   H2O + Trehalose → 2 D-glucose  (cytoplasm)
   Genes: g.23273.CDS.4518 or g.23273.CDS.1538

22. glycogen synthase (ADPGlc), EC 2.4.1.21
   ADP alpha-D-glucoside(2-) → ADP + Glycogen + H+  (cytoplasm)
   Genes: g.23273.CDS.943

23. glycogen phosphorylase
   Glycogen + phosphate → D-Glucose 1-phosphate  (cytoplasm)
   Genes: g.23273.CDS.377 or g.23273.CDS.647

24. maltose-6-phosphate hydrolase, EC 3.2.1.122
   H2O + Maltose 6-phosphate → D-Glucose 6-phosphate + D-glucose  (cytoplasm)
   Genes: g.23273.CDS.1220 or g.23273.CDS.1904 or g.23273.CDS.4707

25. UDPglucose Pyrophosphohydrolase, EC 3.6.1.45, 3.6.1.8, 3.6.1.9
   H2O + UDPglucose → D-Glucose 1-phosphate + 2 H+ + UMP  (cytoplasm)
   Genes: g.23273.CDS.2570

Genes: g.23273.CDS.654, g.23273.CDS.335, g.23273.CDS.4288, g.23273.CDS.3359, g.23273.CDS.266, g.23273.CDS.2100, g.23273.CDS.4575, g.23273.CDS.3366, g.23273.CDS.1488, g.23273.CDS.1544, g.23273.CDS.1464, g.23273.CDS.377, g.23273.CDS.647, g.23273.CDS.943, g.23273.CDS.3751, g.23273.CDS.2319, g.23273.CDS.1220, g.23273.CDS.1904, g.23273.CDS.4707, g.23273.CDS.2172, g.23273.CDS.2964, g.23273.CDS.4365, g.23273.CDS.108, g.23273.CDS.1186, g.23273.CDS.4773, g.23273.CDS.4895, g.23273.CDS.4518, g.23273.CDS.1538, g.23273.CDS.2570